. (ModelSEED/MicrobiomeNotebooks), a genome-scale metabolic model of an organism or community that the file does not name: subsystems with one or two reactions
The model file names no subsystems; reactions are grouped by the subsystem or pathway that their identifiers have in BiGG, VMH, KEGG or MetaCyc, so a group may be only a fragment of its pathway.

methylglyoxal degradation VI
1. (R)-Propane-1,2-diol:NAD+ oxidoreductase, EC 1.1.1.77
   NAD + (R)-1,2-Propanediol ⇌ NADH + H+ + D-Lactaldehyde  (cytosol)
   Genes: MHBJAE_04530

Biosynthesis of siderophore group nonribosomal peptides
1. Isochorismate pyruvate-hydrolase, EC 3.3.2.1
   H2O + Isochorismate → Pyruvate + 2,3-Dihydroxy-2,3-dihydrobenzoate  (cytosol)
   Genes: MHBJAE_20300

superpathway of (Kdo)2-lipid A biosynthesis
1. D-arabinose-5-phosphate aldose-ketose-isomerase, EC 5.3.1.13
   D-Arabinose5-phosphate ⇌ D-Ribulose5-phosphate  (cytosol)
   Genes: MHBJAE_04155

(aminomethyl)phosphonate degradation
1. diphosphate phosphohydrolase, EC 3.6.1.1
   H2O + PPi → 2 Phosphate + H+  (cytosol)
   Genes: MHBJAE_07925

D-arabinose degradation II
1. D-arabinose aldose-ketose-isomerase, EC 5.3.1.3
   D-Arabinose ⇌ D-Ribulose  (cytosol)
   Genes: MHBJAE_04525

Taurine and hypotaurine metabolism
1. ATP:acetate phosphotransferase, EC 2.7.2.1, 2.7.2.15
   ATP + Acetate ⇌ ADP + Acetylphosphate  (cytosol)
   Genes: MHBJAE_05570
2. acetyl-CoA:phosphate acetyltransferase, EC 2.3.1.8
   Phosphate + Acetyl-CoA ⇌ CoA + Acetylphosphate  (cytosol)
   Genes: MHBJAE_05565

2-deoxy-D-glucose 6-phosphate degradation
1. 2-deoxy-D-gluconate 3-dehydrogenase, EC 1.1.1.125
   NAD + 2-Deoxy-D-gluconate ⇌ NADH + H+ + 3-Dehydro-2-deoxy-D-gluconate  (cytosol)
   Genes: MHBJAE_03915

spermine and spermidine degradation I
1. Spermidine acetyltransferase, EC 2.3.1.57
   Acetyl-CoA + Spermidine → CoA + H+ + N1-Acetylspermidine  (cytosol)
   Genes: MHBJAE_12400

Inositol phosphate metabolism
1. 1D-myo-Inositol 1-phosphate phosphohydrolase, EC 3.1.3.25
   H2O + Inositol 1-phosphate → Phosphate + L-Inositol  (cytosol)
   Genes: MHBJAE_02560
2. 1D-myo-Inositol 4-phosphate phosphohydrolase, EC 3.1.3.25
   H2O + Inositol 4-phosphate → Phosphate + L-Inositol  (cytosol)
   Genes: MHBJAE_02560

poly(ribitol phosphate) wall teichoic acid biosynthesis I (B. subtilis)
1. UDP-N-acetyl-D-mannosamine:N-acetyl-beta-D-glucosaminyldiphosphoundecaprenol beta-1,4-N-acetylmannosaminyltransferase, EC 2.4.1.187
   UDP-N-acetyl-D-mannosamine + Undecaprenyl diphospho N-acetyl-glucosamine ⇌ UDP + N-Acetyl-beta-D-mannosaminyl-1,4-N-acetyl-D- glucosaminyldiphosphoundecaprenol  (cytosol)
   Genes: MHBJAE_17675

Steroid hormone biosynthesis
1. Estrone 3-sulfate sulfohydrolase, EC 3.1.6.1, 3.1.6.2
   H2O + Estrone 3-sulfate ⇌ Sulfate + H+ + Estrone  (cytosol)
   Genes: MHBJAE_00485 or MHBJAE_00490 or MHBJAE_02930 or MHBJAE_03650 or MHBJAE_03655 or MHBJAE_03905 or MHBJAE_05950 or MHBJAE_08165 or MHBJAE_08170 or MHBJAE_10050 or MHBJAE_19065 or MHBJAE_19100

Phosphonate and phosphinate metabolism
1. (2-Aminoethyl)phosphonate:pyruvate aminotransferase, EC 2.6.1.37
   Pyruvate + Ciliatine ⇌ L-Alanine + Phosphonoacetaldehyde  (cytosol)
   Genes: MHBJAE_21255
2. 2-Phosphonoacetaldehyde phosphonohydrolase, EC 3.11.1.1
   H2O + Phosphonoacetaldehyde → Phosphate + H+ + Acetaldehyde  (cytosol)
   Genes: MHBJAE_21260

L-lysine biosynthesis I
1. L-Aspartate-4-semialdehyde hydro-lyase (adding pyruvate and cyclizing), EC 4.2.1.52
   Pyruvate + L-Aspartate4-semialdehyde → 2 H2O + H+ + Dihydrodipicolinate  (cytosol)
   Genes: MHBJAE_15630

Carbon fixation in photosynthetic organisms
1. Sedoheptulose 1,7-bisphosphate D-glyceraldehyde-3-phosphate-lyase, EC 4.1.2.-, 4.1.2.13
   Sedoheptulose 1,7-bisphosphate ⇌ Glycerone-phosphate + D-Erythrose4-phosphate  (cytosol)
   Genes: MHBJAE_19320 or MHBJAE_19080
2. D-Fructose 6-phosphate:D-glyceraldehyde-3-phosphate glycolaldehyde transferase, EC 2.2.1.1
   D-fructose-6-phosphate + Glyceraldehyde3-phosphate ⇌ D-Xylulose5-phosphate + D-Erythrose4-phosphate  (cytosol)
   Genes: MHBJAE_10495

Aminobenzoate degradation
1. Acylamide aminohydrolase, EC 3.5.1.4
   H2O + Benzamide → NH3 + Benzoate  (cytosol)
   Genes: MHBJAE_15515 or MHBJAE_18380
2. 4-Nitrophenyl phosphate phosphohydrolase, EC 3.1.3.1, 3.1.3.2, 3.1.3.41
   H2O + 4-Nitrophenyl phosphate → Phosphate + PNP  (cytosol)
   Genes: MHBJAE_05095 or MHBJAE_05575 or MHBJAE_08190 or MHBJAE_08930 or MHBJAE_10970 or MHBJAE_21680

Lipoic acid metabolism
1. ATP:lipoate adenylyltransferase, EC 2.7.7.63
   ATP + Lipoate → PPi + Lipoyl-AMP  (cytosol)
   Genes: MHBJAE_10355
2. ATP:lipoate adenylyltransferase, EC 2.7.7.63
   ATP + (R)-Lipoic acid → PPi + Lipoyl-AMP  (cytosol)
   Genes: MHBJAE_10355

superoxide radicals degradation
1. Superoxide:superoxide oxidoreductase, EC 1.15.1.1
   O2 + H2O2 → 2 H+ + 2 O2-  (cytosol)
   Genes: MHBJAE_16330 or MHBJAE_16330

rubber biosynthesis
1. Farnesyl diphosphate:Isopentenyl diphosphate farnesyl cistransferase, EC 2.5.1.-
   Isopentenyldiphosphate + Farnesyldiphosphate → PPi + H+ + trans,trans,cis-Geranylgeranyl diphosphate  (cytosol)
   Genes: MHBJAE_05690

Glutathione metabolism
1. L-cysteinylglycine dipeptidase, EC 3.4.11.1, 3.4.11.2, 3.4.11.23
   H2O + Cys-Gly ⇌ Glycine + L-Cysteine  (cytosol)
   Genes: MHBJAE_05965 or MHBJAE_06370 or MHBJAE_06575 or MHBJAE_12175 or MHBJAE_19615 or MHBJAE_06850 or MHBJAE_19025
2. Glutathione:hydrogen-peroxide oxidoreductase, EC 1.11.1.9
   H2O2 + 2 GSH → 2 H2O + Oxidized glutathione  (cytosol)
   Genes: MHBJAE_00190

heterolactic fermentation
1. rxn11040, EC 1.1.1.343, 1.1.1.44
   NAD + 6-Phospho-D-gluconate → NADH + CO2 + D-Ribulose5-phosphate  (cytosol)
   Genes: MHBJAE_11525

Tyrosine metabolism
1. 4-fumarylacetoacetate fumarylhydrolase, EC 3.7.1.2
   H+ + Fumarate + Acetoacetate ⇌ H2O + Fumarylacetoacetate  (cytosol)
   Genes: MHBJAE_00805
2. L-tyrosine carboxy-lyase (tyramine-forming), EC 4.1.1.25, 4.1.1.28
   H+ + L-Tyrosine → Tyramine + CO2  (cytosol)

D-Alanine metabolism
1. alanine racemase, EC 5.1.1.1
   L-Alanine ⇌ D-Alanine  (cytosol)
   Genes: MHBJAE_07375
2. D-AlanineD-Alanine ligase (ADP-forming), EC 6.3.2.4
   ATP + 2 D-Alanine → ADP + Phosphate + H+ + Ala-Ala  (cytosol)
   Genes: MHBJAE_05620

superpathway of methylglyoxal degradation
1. D-lactate dehydrogenase, EC 1.1.-.-, 1.1.2.4, 1.1.5.-
   D-Lactate + Ubiquinone-8 → Pyruvate + Ubiquinol-8  (cytosol)
   Genes: MHBJAE_09615

aerobic respiration I (cytochrome c)
1. dihydronicotinamide adenine dinucleotide-coenzyme Q reductase, EC 1.6.5.2, 1.6.5.3, 1.6.5.9
   NADH + H+ + Ubiquinone-8 → NAD + Ubiquinol-8  (cytosol)
   Genes: MHBJAE_10255
2. fumarate reductase complex (i.e. FRD, involved in anaerobic respiration, repressed in aerobic respiration), EC 1.3.5.1, 1.3.99.1
   Succinate + Ubiquinone-8 → Fumarate + Ubiquinol-8  (cytosol)
   Genes: MHBJAE_03380 and MHBJAE_03380 and MHBJAE_03385 and MHBJAE_03375 and MHBJAE_03385

vancomycin resistance I
1. D-Ala-D-Ala dipeptidase, EC 3.4.13.22, 3.4.17.14
   H2O + Ala-Ala ⇌ 2 D-Alanine  (cytosol)
   Genes: MHBJAE_03260

acetoin degradation
1. acetyl-CoA:acetoin O-acetyltransferase, EC 2.3.1.190
   NAD + CoA + ACTN ⇌ NADH + Acetyl-CoA + H+ + Acetaldehyde  (cytosol)
   Genes: MHBJAE_10365 and MHBJAE_10365

ophiobolin F biosynthesis
1. geranylgeranyl-diphosphate:isopentenyl-diphosphate transtransferase, EC 2.5.1.81
   Isopentenyldiphosphate + Geranylgeranyl diphosphate → PPi + H+ + pendp  (cytosol)
   Genes: MHBJAE_04015

enterobacterial common antigen biosynthesis
1. UDP-N-acetyl-D-glucosamine:undecaprenyl-phosphate N-acetyl-D-glucosamine phosphotransferase, EC 2.7.8.33
   UDP-N-acetylglucosamine + Undecaprenylphosphate ⇌ UMP + Undecaprenyl diphospho N-acetyl-glucosamine  (cytosol)
   Genes: MHBJAE_16525 or MHBJAE_21135 or MHBJAE_22455
2. dTDP-4-amino-4,6-dideoxy-D-galactose:2-oxoglutarate aminotransferase, EC 2.6.1.-, 2.6.1.33, 2.6.1.59
   2-Oxoglutarate + dTDP-4-amino-4,6-dideoxy-D-galactose ⇌ L-Glutamate + dTDP-4-oxo-6-deoxy-D-glucose  (cytosol)
   Genes: MHBJAE_00365

phenylmercury acetate degradation
1. Hg:NADP+ oxidoreductase, EC 1.16.1.1
   NADP + Hg ⇌ NADPH + H+ + Hg2+  (cytosol)
   Genes: MHBJAE_09765

beta-Alanine metabolism
1. L-aspartate 1-carboxy-lyase (beta-alanine-forming), EC 4.1.1.11, 4.1.1.15
   L-Aspartate + H+ → CO2 + beta-Alanine  (cytosol)
   Genes: MHBJAE_07895
2. (R)-Pantoate:beta-alanine ligase (AMP-forming), EC 6.3.2.1
   ATP + beta-Alanine + Pantoate → PPi + AMP + 2 H+ + PAN  (cytosol)
   Genes: MHBJAE_07890

pyruvate to cytochrome bo oxidase electron transfer
1. pyruvic (cytochrome b1) dehydrogenase, EC 1.2.2.2, 1.2.5.1
   H2O + Pyruvate + Ubiquinone-8 → CO2 + Acetate + Ubiquinol-8  (cytosol)
   Genes: MHBJAE_19735

long-chain fatty acid activation
1. acyl-coenzyme A ligase, EC 6.2.1.3
   ATP + CoA + ocdca → PPi + AMP + H+ + strcoa  (cytosol)
   Genes: MHBJAE_00065 or MHBJAE_02910 or MHBJAE_05045 or MHBJAE_11350 or MHBJAE_11435 or MHBJAE_14040
2. acyl-coenzyme A ligase, EC 6.2.1.3
   ATP + CoA + Myristic acid → PPi + AMP + H+ + Myristoyl-CoA  (cytosol)
   Genes: MHBJAE_00065 or MHBJAE_02910 or MHBJAE_05045 or MHBJAE_11350 or MHBJAE_11435 or MHBJAE_14040

Carbon fixation pathways in prokaryotes
1. Succinate:(acceptor) oxidoreductase, EC 1.3.99.1
   FAD + Succinate + H+ → Fumarate + FADH2  (cytosol)
   Genes: MHBJAE_03385 and MHBJAE_03380

Glycerolipid metabolism
1. Glycerol:NAD+ oxidoreductase, EC 1.1.1.-, 1.1.1.1, 1.1.1.21
   NAD + Glycerol ⇌ NADH + H+ + D-Glyceraldehyde  (cytosol)
   Genes: MHBJAE_09015 or MHBJAE_16940

Styrene degradation
1. AMID5, EC 3.5.1.4
   H2O + Acrylamide → NH3 + Acrylate  (cytosol)
   Genes: MHBJAE_15515 or MHBJAE_18380

superpathway of histidine, purine, and pyrimidine biosynthesis
1. (S)-dihydroorotate:quinone oxidoreductase, EC 1.3.3.1, 1.3.5.2
   S-Dihydroorotate + Ubiquinone-8 → Orotate + Ubiquinol-8  (cytosol)
   Genes: MHBJAE_14130 or MHBJAE_15610

9-decynoate biosynthesis
1. acyl-[acyl-carrier-protein] synthetase  (n-C10:0), EC 6.2.1.20
   ATP + Decanoate + ACP → PPi + AMP + H+ + Decanoyl-ACP  (cytosol)
   Genes: MHBJAE_04360 or MHBJAE_07050 or MHBJAE_09530 or MHBJAE_11430 or MHBJAE_19210

muropeptide degradation
1. L-alanyl-gamma-glutamate epimerase, EC 5.1.1.-, 5.1.1.20
   L-alanine-D-glutamate ⇌ L-alanine-L-glutamate  (cytosol)
   Genes: MHBJAE_17435

sedoheptulose bisphosphate bypass
1. ATP:Sedoheptulose 7-phosphate 1-phosphotransferase, EC 2.7.1.11
   ATP + Sedoheptulose7-phosphate → ADP + H+ + Sedoheptulose 1,7-bisphosphate  (cytosol)
   Genes: MHBJAE_04345 or MHBJAE_21525

superpathway of purine nucleotides de novo biosynthesis II
1. glycinamide ribonucleotide transformylase, EC 2.1.2.-
   ATP + Formate + GAR → ADP + Phosphate + H+ + N-Formyl-GAR  (cytosol)
   Genes: MHBJAE_14170

pentose phosphate pathway (oxidative branch) I
1. D-glucose-6-phosphate:NADP+ 1-oxidoreductase, EC 1.1.1.363, 1.1.1.49
   NADP + D-glucose-6-phosphate → NADPH + H+ + 6-phospho-D-glucono-1-5-lactone  (cytosol)
   Genes: MHBJAE_11530

Sphingolipid metabolism
1. Palmitoyl-CoA:L-serine C-palmitoyltransferase (decarboxylating), EC 2.3.1.50
   L-Serine + H+ + Palmitoyl-CoA → CoA + CO2 + 3-Dehydrosphinganine  (cytosol)
   Genes: MHBJAE_15495

lactate biosynthesis (archaea)
1. RXN-8075
   Glyceraldehyde3-phosphate → Phosphate + enolaldehyde  (cytosol)
   Genes: MHBJAE_00525

thiazole biosynthesis II (aerobic bacteria)
1. thiazole synthase, EC 2.8.1.10
   1-deoxy-D-xylulose5-phosphate + Iminoglycine + C-terminal Gly-NH-CH(2)-C(O)SH residue → 2 H2O + H+ + (2R,5Z)-4-methyl-5-[2-(phosphonatooxy)ethylidene]-2,5-dihydro-1,3-thiazole-2-carboxylate + C-terminal Gly-Gly residue  (cytosol)
   Genes: MHBJAE_16345
2. ATP:[ThiS] adenylyltransferase, EC 2.7.7.73, 2.7.7.M15
   ATP + C-terminal Gly-Gly residue → PPi + Adenylated-ThiS-Proteins  (cytosol)
   Genes: MHBJAE_16365

pyruvate fermentation to acetate and lactate I
1. pyruvate:NAD+ 2-oxidoreductase (CoA-acetylating), EC 1.2.1.-, 1.2.1.M10, 1.2.4.1
   NAD + CoA + Pyruvate → NADH + CO2 + Acetyl-CoA  (cytosol)
   Genes: MHBJAE_03690

superpathway of branched chain amino acid biosynthesis
1. (R)-2,3-Dihydroxy-3-methylbutanoate:NADP+ oxidoreductase (isomerizing), EC 1.1.1.86
   NADP + (2R)-2,3-dihydroxy-3-methylbutanoate ⇌ NADPH + H+ + (2S)-2-hydroxy-2-methyl-3-oxobutanoate  (cytosol)
   Genes: MHBJAE_11775 or MHBJAE_21575

ATP biosynthesis
1. F(1)-ATPase, EC 3.6.3.14, 7.1.2.2
   ADP [cytosol] + Phosphate [cytosol] + 4 H+ [extracellular] ⇌ H2O [cytosol] + ATP [cytosol] + 3 H+ [cytosol]
   Genes: MHBJAE_17350 or MHBJAE_17325 or MHBJAE_17330 or MHBJAE_17355 or MHBJAE_17345 or MHBJAE_17340 or MHBJAE_17335

superpathway of fucose and rhamnose degradation
1. RXN0-5306, EC 5.1.3.-, 5.1.3.32
   alpha-L-Rhamnose ⇌ beta-L-Rhamnose  (cytosol)
   Genes: MHBJAE_16620
2. RXN0-5298, EC 5.1.3.-, 5.1.3.29
   6-deoxy-alpha-L-galactopyranose ⇌ 6-deoxy-beta-L-galactopyranose  (cytosol)
   Genes: MHBJAE_16620

thiamine diphosphate biosynthesis I (E. coli)
1. thiamin phosphate synthase, EC 2.5.1.3
   2 H+ + 4-Amino-2-methyl-5-diphosphomethylpyrimidine + (2R,5Z)-4-methyl-5-[2-(phosphonatooxy)ethylidene]-2,5-dihydro-1,3-thiazole-2-carboxylate → CO2 + PPi + Thiamine phosphate  (cytosol)
   Genes: MHBJAE_16340

biotin biosynthesis II
1. L-lysine:8-amino-7-oxononanoate aminotransferase, EC 2.6.1.105
   L-Lysine + 8-Amino-7-oxononanoate ⇌ 7-8-Diaminononanoate + Allysine  (cytosol)
   Genes: MHBJAE_10280

thiazole biosynthesis I (facultative anaerobic bacteria)
1. [c0], EC 4.1.99.19
   NADPH + S-Adenosyl-L-methionine + L-Tyrosine → NADP + L-Methionine + p-Cresol + 5'-Deoxyadenosine + Iminoglycine  (cytosol)
   Genes: MHBJAE_16360

methylerythritol phosphate pathway I
1. [c0], EC 1.17.7.3
   H2O + 1-Hydroxy-2-methyl-2-butenyl 4-diphosphate + Oxidized-flavodoxins ⇌ 2 H+ + 2-C-methyl-D-erythritol2-4-cyclodiphosphate + Reduced-flavodoxins  (cytosol)
   Genes: MHBJAE_02435

lipoate biosynthesis and incorporation III (Bacillus)
1. octanoyl:GcvH transferase, EC 2.3.1.181
   Octanoyl-ACP + Gcv-H ⇌ H+ + ACP + N(6)-octanoyl-L-lysine residue  (cytosol)
   Genes: MHBJAE_12295

mycobacterial sulfolipid biosynthesis
1. [c0], EC 2.8.2.37
   3-phosphoadenylylsulfate + TRHL → Adenosine 3-5-bisphosphate + H+ + 2-O-sulfo-alpha,alpha-trehalose  (cytosol)
   Genes: MHBJAE_10585

thioredoxin pathway
1. NADPH-thioredoxin reductase, EC 1.8.1.9
   NADP + Red-Thioredoxin ⇌ NADPH + H+ + Ox-Thioredoxin  (cytosol)
   Genes: MHBJAE_08030

tetrahydromethanopterin biosynthesis
1. [c0], EC 4.3.2.-
   4-(beta-D-ribofuranosyl)-N-succinylaminobenzene 5'-phosphate ⇌ Fumarate + (1S)-1-(4-aminophenyl)-1,4-anhydro-5-O-phosphonato-D-ribitol  (cytosol)
   Genes: MHBJAE_00860
2. [c0]
   (1S)-1-(4-aminophenyl)-1,4-anhydro-5-O-phosphonato-D-ribitol + [1-(2-amino-7-methyl-4-oxo-7,8-dihydro-3H-pteridin-6-yl)]ethyl diphosphate → PPi + [1-(2-amino-7-methyl-4-oxo-7,8-dihydro-3H-pteridin-6-yl)]ethyl-4-(beta-D-ribofuranosyl)aminobenzene 5'-phosphate  (cytosol)
   Genes: MHBJAE_00755

glycogen degradation I
1. maltodextrin phosphorylase, EC 2.4.1.1
   Phosphate + Maltotetraose ⇌ Glucose-1-phosphate + Amylotriose  (cytosol)
   Genes: MHBJAE_17315

thiazole component of thiamine diphosphate biosynthesis I
1. cysteine:[ThiI sulfur-carrier protein]-L-cysteine sulfurtransferase desulfurase
   L-Cysteine + Sulfur-Carrier-Proteins-ThiI → L-Alanine + C15812  (cytosol)
   Genes: MHBJAE_04590

phosphopantothenate biosynthesis III (archaebacteria)
1. [c0], EC 2.1.2.11
   H2O + 3-Methyl-2-oxobutanoate + 5,10-Methylenetetrahydromethanopterin ⇌ 2-Dehydropantoate + H4MPT  (cytosol)
   Genes: MHBJAE_14140

aminopropanol phosphate biosynthesis II
1. L-2-amino-3-oxobutanoate decarboxylation (spontaneous)
   H+ + L-2-Amino-acetoacetate → CO2 + Aminoacetone  (cytosol)

L-lysine degradation VII
1. RXN-8243
   H2O2 + 2-Oxo-6-aminocaproate → H2O + CO2 + 5-Aminopentanoate  (cytosol)

coenzyme M biosynthesis I
1. sulfomethyl thiazolidine synthase
   Sulfoacetaldehyde + L-Cysteine → 2-(sulfomethyl)thiazolidine-4-carboxylic acid + H2O  (cytosol)
2. coenzyme M synthase
   sulfoethylcysteine + H2O → NH3 + Pyruvate + CoM  (cytosol)

archaetidylinositol biosynthesis
1. rxn44994_c0, EC 2.7.8.39
   Inositol 3-phosphate + 5'-O-[({[(2S)-2,3-bis{[(3R,7R,11R)-3,7,11,15-tetramethylhexadecyl]oxy}propoxy]phosphinato}oxy)phosphinato]cytidine → CMP + H+ + (2S)-2,3-bis{[(3R,7R,11R)-3,7,11,15-tetramethylhexadecyl]oxy}propyl (1S,2R,3S,4S,5R,6R)-2,3,4,6-tetrahydroxy-5-(phosphonatooxy)cyclohexyl phosphate  (cytosol)
2. rxn47256_c0
   H2O + (2S)-2,3-bis{[(3R,7R,11R)-3,7,11,15-tetramethylhexadecyl]oxy}propyl (1S,2R,3S,4S,5R,6R)-2,3,4,6-tetrahydroxy-5-(phosphonatooxy)cyclohexyl phosphate → Phosphate + 2,3-O-diphytanyl-sn-glycero-1-phospho-myo-inositol  (cytosol)